One subsystem of AGORA 1.03 Paraprevotella xylaniphila YIT 11841, a genome-scale metabolic model of Paraprevotella xylaniphila YIT 11841: 8 reactions and 7 genes.

1. N-acetylglutamate synthase, EC 2.3.1.1
   Acetyl-CoA + L-glutamate(1-) -> N-acetyl-L-glutamate(2-) + CoA + H+  (cytosol)
   Genes: 762982.3.peg.737

2. Acetylornithine deacetylase, reversible
   N(2)-acetyl-L-ornithine + H2O <-> acetate + Ornithine  (cytosol)
   Genes: g.3278.peg.1377

3. L Citrulline N5 carbamoyldihydrolase
   L-citrulline + H2O + 2 H+ <-> CO2 + Ammonium + Ornithine  (cytosol)
   Genes: g.3278.peg.1463

4. ornithine carbamoyltransferase, EC 2.1.3.3
   Carbamoyl phosphate + Ornithine <-> L-citrulline + H+ + phosphate  (cytosol)
   Genes: g.3278.peg.2512

5. Ornithine Decarboxylase, EC 4.1.1.17
   H+ + Ornithine -> CO2 + Putrescine  (cytosol)
   Genes: g.3278.peg.128

6. N-acetyl-g-glutamyl-phosphate reductase, EC 1.2.1.38
   2-acetamido-5-oxopentanoate + NADP+ + phosphate <-> N-acetyl-L-gamma-glutamyl phosphate(3-) + H+ + NADPH  (cytosol)
   Genes: 762982.3.peg.739

7. L-Glutamate 5-Semialdehyde Dehydratase (Spontaneous)
   L-Glutamate 5-semialdehyde -> 1-Pyrroline-5-carboxylate + H2O + H+  (cytosol)
   Genes: unknown gene

8. 2-Oxoglutaramate Amidohydrolase, EC 3.5.1.111, 3.5.1.3
   2-oxoglutaramate + H2O -> 2-Oxoglutarate + Ammonium  (cytosol)
   Genes: g.3278.peg.2187

Subsystem: Urea cycle